One subsystem of S1SBMLmodel (csiharath/Mitocore_Calpainopathy), a genome-scale metabolic model of Homo sapiens: 17 reactions.

reaction | equation | compartment | EC | gene rule | PMID
FUMt MitoCore Fumarate transport | Fumarate [cytosol] -> Fumarate [external] | several | - | - | -
SUMt MitoCore Succinate transport | Succinate [cytosol] -> Succinate [external] | several | - | - | -
r0817 Citrulline transport | L-Citrulline [cytosol] -> L-Citrulline [external] | several | - | - | -
NH4t3r ammonia transport via proton antiport | Ammonia [cytosol] + H [external] <-> Ammonia [external] + H [cytosol] | several | - | - | -
ACt2r acetate reversible transport via proton symport | H [external] + Acetate [external] <-> H [cytosol] + Acetate [cytosol] | several | - | - | -
PPAt Propanoate transport, diffusion | Propanoate [cytosol] -> Propanoate [external] | several | - | - | -
2HBt2 2-hydroxybutyrate cotransport with proton | H [cytosol] + 2-Hydroxybutanoic acid [cytosol] -> H [external] + 2-Hydroxybutanoic acid [external] | several | - | - | -
CHOLtu Choline uniport | Choline [cytosol] -> Choline [external] | several | - | - | -
r1088 Citrate transport | H [cytosol] + Citrate [cytosol] -> H [external] + Citrate [external] | several | - | - | -
ICITt MitoCore Isocitrate transport | Isocitrate [cytosol] -> Isocitrate [external] | several | - | - | -
UREAt Urea transport via facilitate diffusion | Urea [cytosol] -> Urea [external] | several | - | - | -
r1512 Bilirubin transport | Bilirubin [cytosol] -> Bilirubin [external] | several | - | - | -
ARGSUCt MitoCore Argininosuccinate transport | N-(L-Arginino)succinate [cytosol] -> N-(L-Arginino)succinate [external] | several | - | - | -
MAL Lte Malate transport | (S)-Malate [cytosol] -> (S)-Malate [external] | several | - | - | -
OAAt MitoCore Oxaloacetate transport | Oxaloacetate [cytosol] -> Oxaloacetate [external] | several | - | - | -
AKGt MitoCore 2-Oxoglutarate transport | 2-Oxoglutarate [cytosol] -> 2-Oxoglutarate [external] | several | - | - | -
MERCPLACt MitoCore 3-Mercaptolactate transport | 3-Mercaptolactate [cytosol] -> 3-Mercaptolactate [external] | several | - | - | -

Subsystem: Boundary Conditions - Biomarkers